Cardiolipin Biosynthesis CL(20:2(11Z,14Z)/20:5(5Z,8Z,11Z,14Z,17Z)/20:2(11Z,14Z)/14:0) (SMP0251614)

Organism: Homo sapiens
Category: Metabolite Pathway / Metabolic

Description
Cardiolipin (CL) is an important component of the inner mitochondrial membrane where it constitutes about 20% of the total lipid composition. It is essential for the optimal function of numerous enzymes that are involved in mitochondrial energy metabolism (Wikipedia). Cardiolipin biosynthesis occurs mainly in the mitochondria, but there also exists an alternative synthesis route for CDP-diacylglycerol that takes place in the endoplasmic reticulum. This second route may supplement this pathway. All membrane-localized enzymes are coloured dark green in the image. First, dihydroxyacetone phosphate (or glycerone phosphate) from glycolysis is used by the cytosolic enzyme glycerol-3-phosphate dehydrogenase [NAD(+)] to synthesize sn-glycerol 3-phosphate. Second, the mitochondrial outer membrane enzyme glycerol-3-phosphate acyltransferase esterifies an acyl-group to the sn-1 position of sn-glycerol 3-phosphate to form 1-acyl-sn-glycerol 3-phosphate (lysophosphatidic acid or LPA). Third, the enzyme 1-acyl-sn-glycerol-3-phosphate acyltransferase converts LPA into phosphatidic acid (PA or 1,2-diacyl-sn-glycerol 3-phosphate) by esterifying an acyl-group to the sn-2 position of the glycerol backbone. PA is then transferred to the inner mitochondrial membrane to continue cardiolipin synthesis. Fourth, magnesium-dependent phosphatidate cytidylyltransferase catalyzes the conversion of PA into CDP-diacylglycerol. Fifth, CDP-diacylglycerol--glycerol-3-phosphate 3-phosphatidyltransferase synthesizes phosphatidylglycerophosphate (PGP). Sixth, phosphatidylglycerophosphatase and protein-tyrosine phosphatase dephosphorylates PGP to form phosphatidylglycerol (PG). Last, cardiolipin synthase catalyzes the synthesis of cardiolipin by transferring a phosphatidyl group from a second CDP-diacylglycerol to PG. It requires a divalent metal cation cofactor.

Reactions among these elements
1. Dihydroxyacetone phosphate + NADH => Glycerol 3-phosphate + NAD; catalysed by Glycerol-3-phosphate dehydrogenase [NAD(+)], cytoplasmic (GPD1)
2. Eicosadienoyl-CoA + Glycerol 3-phosphate => Coenzyme A + LysoPA(20:2(11Z,14Z)/0:0); catalysed by Glycerol-3-phosphate acyltransferase (GPAM)
3. LysoPA(20:2(11Z,14Z)/0:0) + Eicosapentaenoyl-CoA => Coenzyme A + PA(20:2(11Z,14Z)/20:5(5Z,8Z,11Z,14Z,17Z)); catalysed by 1-Acyl-sn-glycerol-3-phosphate acyltransferase epsilon

Proteins
Glycerol-3-phosphate dehydrogenase [NAD(+)], cytoplasmic (GPD1, P21695); 1-Acyl-sn-glycerol-3-phosphate acyltransferase epsilon (AGPAT5, Q9NUQ2); Phosphatidate cytidylyltransferase 2 (CDS2, O95674); CDP-diacylglycerol--glycerol-3-phosphate 3-phosphatidyltransferase, mitochondrial (PGS1, Q32NB8); Phosphatidylglycerophosphatase and protein-tyrosine phosphatase 1 (PTPMT1, Q8WUK0); Cardiolipin synthase (CRLS1, Q9UJA2); Glycerol-3-phosphate acyltransferase

Genes in the diagram
GPAM

Metabolites
Coenzyme A; Cytidine monophosphate; Cytidine triphosphate; Dihydroxyacetone phosphate; Eicosadienoyl-CoA; Eicosapentaenoyl-CoA; Glycerol 3-phosphate; Hydrogen Ion; LysoPA(20:2(11Z,14Z)/0:0); NAD; NADH; PA(20:2(11Z,14Z)/20:5(5Z,8Z,11Z,14Z,17Z)); PG(16:0/16:0); Phosphate; Pyrophosphate; Water

References
PMID 16678169, PMID 21173190, PMID 22409430, PMID 18238778, PMID 16460752, PMID 24549054, PMID 7772607, PMID 14702039, PMID 17974005